One subsystem of L_acidophilus_NCFM (cumbof/muODE), a genome-scale metabolic model of an organism or community that the file does not name: 15 reactions and 1 gene.

1. Adenosine 5'-monophosphate phosphohydrolase, EC 3.1.3.5
   H2O + AMP -> Phosphate + Adenosine  (cytosol)
   Genes: NC_006814_3_421

2. Cytidine-5'-monophosphate phosphohydrolase, EC 3.1.3.5
   H2O + CMP -> Phosphate + Cytidine  (cytosol)
   Genes: NC_006814_3_421

3. Uridine 5'-monophosphate phosphohydrolase, EC 3.1.3.5
   H2O + UMP -> Phosphate + Uridine  (cytosol)
   Genes: NC_006814_3_421

4. Inosine 5'-monophosphate phosphohydrolase, EC 3.1.3.5
   H2O + IMP -> Phosphate + Inosine  (cytosol)
   Genes: NC_006814_3_421

5. Guanosine 5'-monophosphate phosphohydrolase, EC 3.1.3.5
   H2O + GMP -> Phosphate + Guanosine  (cytosol)
   Genes: NC_006814_3_421

6. Thymidylate 5'-phosphohydrolase, EC 3.1.3.5
   H2O + dTMP -> Phosphate + Thymidine  (cytosol)
   Genes: NC_006814_3_421

7. 2'-Deoxycytidine 5'-monophosphate phosphohydrolase, EC 3.1.3.5
   H2O + dCMP -> Phosphate + Deoxycytidine  (cytosol)
   Genes: NC_006814_3_421

8. 2'-Deoxyguanosine 5'-monophosphate phosphohydrolase, EC 3.1.3.5
   H2O + dGMP -> Phosphate + Deoxyguanosine  (cytosol)
   Genes: NC_006814_3_421

9. 2'-Deoxyadenosine 5'-monophosphate phosphohydrolase, EC 3.1.3.5
   H2O + dAMP -> Phosphate + Deoxyadenosine  (cytosol)
   Genes: NC_006814_3_421

10. 2'-Deoxyuridine 5'-monophosphate phosphohydrolase, EC 3.1.3.5
   H2O + dUMP -> Phosphate + Deoxyuridine  (cytosol)
   Genes: NC_006814_3_421

11. Nicotinamide ribonucleotide phosphohydrolase, EC 3.1.3.5
   H2O + Nicotinamide ribonucleotide -> Phosphate + N-Ribosylnicotinamide  (cytosol)
   Genes: NC_006814_3_421

12. Xanthosine 5'-phosphate phosphohydrolase, EC 3.1.3.5
   H2O + XMP -> Phosphate + Xanthosine  (cytosol)
   Genes: NC_006814_3_421

13. Nicotinate D-ribonucleotide phosphohydrolase, EC 3.1.3.5
   H2O + Nicotinate ribonucleotide -> Phosphate + Nicotinate D-ribonucleoside  (cytosol)
   Genes: NC_006814_3_421

14. 5'-ribonucleotide phosphohydrolase, EC 3.1.3.5
   H2O + 5'-Ribonucleotide -> Phosphate + H+ + Ribonucleoside  (cytosol)
   Genes: NC_006814_3_421

15. 5'-nucleotidase (dIMP), EC 3.1.3.5
   H2O + dIMP -> Phosphate + Deoxyinosine  (cytosol)
   Genes: NC_006814_3_421

Subsystem: tunicamycin biosynthesis